UTP and CTP dephosphorylation II in an organism or community that the file does not name
Subsystem of filtered-Reactions.tbl (DriesClose/Validation-PaRMMoSaHN), a genome-scale metabolic model of an organism or community that the file does not name. It holds 12 reactions and 19 genes.

1. ATP phosphohydrolase (protein-secreting), EC 7.1.2.2, 3.6.3.14
   H2O + ATP -> Phosphate + H+ + ADP  (cytosol)
   Genes: (KDHFCO_10065 and KDHFCO_10075) or KDHFCO_01420 or KDHFCO_01425 or KDHFCO_01725 or KDHFCO_01730 or KDHFCO_06260 or KDHFCO_06265 or KDHFCO_06510 or KDHFCO_08035 or KDHFCO_08250 or KDHFCO_08415 or KDHFCO_09605 or KDHFCO_09630 or KDHFCO_09810 or KDHFCO_09815 or KDHFCO_10050 or KDHFCO_10265

2. UDP phosphohydrolase, EC 3.6.1.6
   H2O + UDP -> Phosphate + 2 H+ + UMP  (cytosol)
   Genes: KDHFCO_08035

3. UTP phosphohydrolase, EC 3.6.1.15
   H2O + UTP -> Phosphate + H+ + UDP  (cytosol)
   Genes: KDHFCO_08035

4. GDP phosphohydrolase, EC 3.6.1.6
   H2O + GDP -> Phosphate + 2 H+ + GMP  (cytosol)
   Genes: KDHFCO_08035

5. GTP phosphohydrolase (vesicle-releasing), EC 3.6.1.15
   H2O + GTP -> Phosphate + H+ + GDP  (cytosol)
   Genes: KDHFCO_08035

6. UTP:ammonia ligase(ADP-forming), EC 6.3.4.2
   ATP + NH3 + UTP -> Phosphate + 2 H+ + ADP + CTP  (cytosol)
   Genes: KDHFCO_02430

7. CTP phosphohydrolase, EC 3.6.1.15
   H2O + CTP -> Phosphate + H+ + CDP  (cytosol)
   Genes: KDHFCO_08035

8. CDP phosphohydrolase, EC 3.6.1.6
   H2O + CDP -> Phosphate + 2 H+ + CMP  (cytosol)
   Genes: KDHFCO_08035

9. UTP:L-glutamine amido-ligase (ADP-forming), EC 6.3.4.2
   H2O + ATP + L-Glutamine + UTP -> Phosphate + 2 H+ + ADP + L-Glutamate + CTP  (cytosol)
   Genes: KDHFCO_02430

10. ITP phosphohydrolase, EC 3.6.1.15
   H2O + ITP -> Phosphate + H+ + IDP  (cytosol)
   Genes: KDHFCO_08035

11. IDP phosphohydrolase, EC 3.6.1.6
   H2O + IDP -> Phosphate + 2 H+ + IMP  (cytosol)
   Genes: KDHFCO_08035

12. dTDP phosphohydrolase, EC 3.6.1.6
   H2O + dTDP -> Phosphate + 2 H+ + dTMP  (cytosol)
   Genes: KDHFCO_08035